Methane metabolism in Lactiplantibacillus plantarum subsp. plantarum
Subsystem of Lactobacillus plantarum subsp. plantarum P-8 (Tjmoutinho/Lactobacillus), a genome-scale metabolic model of Lactiplantibacillus plantarum subsp. plantarum. It holds 3 reactions and 5 genes.
The model file names no subsystems; reactions are grouped by the subsystem or pathway that their identifiers have in BiGG, VMH, KEGG or MetaCyc, so a group may be only a fragment of its pathway.

reaction | equation | compartment | EC | gene rule | PMID
rxn00545_c: ATP:D-fructose-6-phosphate 1-phosphotransferase | ATP + D-fructose-6-phosphate ⇌ ADP + H+ + D-fructose-1,6-bisphosphate | cytosol | 2.7.1.11 | 767468__SBML_DOT0SBML_DOT__peg_._1476 or (767468__SBML_DOT0SBML_DOT__peg_._1012 or 767468__SBML_DOT0SBML_DOT__peg_._793) | -
rxn00549_c: D-Fructose-1,6-bisphosphate 1-phosphohydrolase | H2O + D-fructose-1,6-bisphosphate → Phosphate + D-fructose-6-phosphate | cytosol | 3.1.3.11 | 767468__SBML_DOT0SBML_DOT__peg_._2112 | -
rxn00786_c: D-fructose-1,6-bisphosphate D-glyceraldehyde-3-phosphate-lyase (glycerone-phosphate-forming) | D-fructose-1,6-bisphosphate ⇌ Glycerone-phosphate + Glyceraldehyde3-phosphate | cytosol | 4.1.2.13 | 767468__SBML_DOT0SBML_DOT__peg_._288 | -

Genes: 767468__SBML_DOT0SBML_DOT__peg_._1476, 767468__SBML_DOT0SBML_DOT__peg_._1012, 767468__SBML_DOT0SBML_DOT__peg_._793, 767468__SBML_DOT0SBML_DOT__peg_._2112, 767468__SBML_DOT0SBML_DOT__peg_._288